One subsystem of AGORA2 Escherichia coli KTE193, a genome-scale metabolic model of Escherichia coli KTE193, version 2.01: 5 reactions and 4 genes.

- Apigenin 7-O-beta-D-glucoside + UDP-apiose <=> Apigenin 7-O-[beta-D-apiosyl-(1->2)-beta-D-glucoside] + H+ + UDP in the cytosol. UDP-apiose:apigenin 7-O-beta-D-glucoside 2-O-beta-D-apiofuranosyltransferase, encoded by A13W_RS04465.
- L-arabinose + ATP <=> ADP + beta-L-Arabinose 1-phosphate in the cytosol. ATP:L-arabinose 1-phosphotransferase, encoded by WP_001626392.1 or A13W_RS09800.
- H2O + Melibiose => D-Galactose + D-glucose in the cytosol. a-galactosidase (melibiose) (EC 3.2.1.22), encoded by A13W_RS08665.
- H2O + Stachyose <=> D-Galactose + Raffinose in the cytosol. a-galactosidase (stachyose) (EC 3.2.1.22), encoded by A13W_RS08665.
- H2O + Raffinose => D-Galactose + Sucrose in the cytosol. Raffinose galactohydrolase (EC 3.2.1.22), encoded by A13W_RS08665.

Subsystem: Plant polysaccharide degradation